Phosphatidylcholine Biosynthesis PC(18:2(9Z,12Z)/22:1(13Z)) (SMP0070199, PW071215)

Organism: Mus musculus
Category: Metabolite Pathway / Metabolic

Description
Phosphatidylcholines (PC) are a class of phospholipids that incorporate a phosphocholine headgroup into a diacylglycerol backbone. They are the most abundant phospholipid in eukaryotic cell membranes and has both structural and signalling roles. In eukaryotes, there exist two phosphatidylcholine biosynthesis pathways: the Kennedy pathway and the methylation pathway. The Kennedy pathway begins with the direct phosphorylation of free choline into phosphocholine followed by conversion into CDP-choline and subsequently phosphatidylcholine. It is the major synthesis route in animals. The methylation pathway involves the 3 successive methylations of phosphatidylethanolamine to form phosphatidylcholine. The first reaction of the Kennedy pathway involves the cytosol-localized enzyme choline/ethanolamine kinase catalyzing the conversion of choline into phosphocholine. Second, choline-phosphate cytidylyltransferase, localized to the endoplasmic reticulum membrane, catalyzes the conversion of phosphocholine to CDP-choline. Last, choline/ethanolaminephosphotransferase catalyzes phosphatidylcholine biosynthesis from CDP-choline. It requires either magnesium or manganese ions as cofactors. A parallel Kennedy pathway forms phosphatidylethanolamine from ethanolamine - the only difference being a different enzyme, ethanolamine-phosphate cytidylyltransferase, catalyzing the second step. Phosphatidylethanolamine is also synthesized from phosphatidylserine in the mitochondrial membrane by phosphatidylserine decarboxylase. Phosphatidylethanolamine funnels into the methylation pathway in which phosphatidylethanolamine N-methyltransferase (PEMT) then catalyzes three sequential N-methylation steps to convert phosphatidylethanolamine to phosphatidylcholine. PEMT uses S-adenosyl-L-methionine as a methyl donor.

Reactions
1. Ethanolamine + Adenosine triphosphate => Adenosine diphosphate + Hydrogen Ion + O-Phosphoethanolamine; catalyst: Choline kinase alpha (Chka); EC 2.7.1.82
2. Cytidine triphosphate + O-Phosphoethanolamine => CDP-Ethanolamine + Pyrophosphate; catalyst: Ethanolamine-phosphate cytidylyltransferase (Pcyt2); EC 2.7.7.14
3. CDP-Ethanolamine + DG(18:2(9Z,12Z)/22:1(13Z)/0:0) => Cytidine monophosphate + PE(18:2(9Z,12Z)/22:1(13Z)); catalyst: Choline/ethanolaminephosphotransferase 1 (Cept1)
4. Transport: PE(18:2(9Z,12Z)/22:1(13Z)) [Endoplasmic Reticulum Membrane] => PE(18:2(9Z,12Z)/22:1(13Z)) [Mitochondrial membrane]
5. Transport: PE(18:2(9Z,12Z)/22:1(13Z)) [Mitochondrial Inner Membrane] => PE(18:2(9Z,12Z)/22:1(13Z)) [Mitochondrial membrane]
6. PE(18:2(9Z,12Z)/22:1(13Z)) + S-Adenosylmethionine => S-Adenosylhomocysteine + PE-NMe(18:2(9Z,12Z)/22:1(13Z)); catalyst: Phosphatidylethanolamine N-methyltransferase (Pemt)
7. PE-NMe(18:2(9Z,12Z)/22:1(13Z)) + S-Adenosylmethionine => S-Adenosylhomocysteine + PE-NMe2(18:2(9Z,12Z)/22:1(13Z)); catalyst: Phosphatidylethanolamine N-methyltransferase (Pemt); EC 2.1.1.71
8. PE-NMe2(18:2(9Z,12Z)/22:1(13Z)) + S-Adenosylmethionine => S-Adenosylhomocysteine + PC(18:2(9Z,12Z)/22:1(13Z)); catalyst: Phosphatidylethanolamine N-methyltransferase (Pemt); EC 2.1.1.71
9. Transport: PC(18:2(9Z,12Z)/22:1(13Z)) [Endoplasmic Reticulum Membrane] => PC(18:2(9Z,12Z)/22:1(13Z)) [Mitochondrial membrane]
10. Choline + Adenosine triphosphate => Adenosine diphosphate + Phosphorylcholine; catalyst: Choline kinase alpha (Chka)
11. Cytidine triphosphate + Phosphorylcholine => CDP-Choline + Pyrophosphate; catalyst: Choline-phosphate cytidylyltransferase A (Pcyt1a); EC 2.7.7.15
12. DG(18:2(9Z,12Z)/22:1(13Z)/0:0) + CDP-Choline => Cytidine monophosphate + Hydrogen Ion + PC(18:2(9Z,12Z)/22:1(13Z)); catalyst: Choline/ethanolaminephosphotransferase 1 (Cept1)
13. PS(18:2(9Z,12Z)/22:1(13Z)) => PE(18:2(9Z,12Z)/22:1(13Z)) + Carbon dioxide; catalyst: Phosphatidylserine decarboxylase proenzyme, mitochondrial (Pisd)

Proteins
Choline-phosphate cytidylyltransferase A (Pcyt1a, P49586); Ethanolamine-phosphate cytidylyltransferase (Pcyt2, Q922E4); Choline kinase alpha (Chka, O54804); Choline/ethanolaminephosphotransferase 1 (Cept1, Q8BGS7); Phosphatidylethanolamine N-methyltransferase (Pemt, Q61907); Phosphatidylserine decarboxylase proenzyme, mitochondrial (Pisd, Q8BSF4)

Metabolites
Adenosine diphosphate; Adenosine triphosphate; CDP-Choline; CDP-Ethanolamine; Carbon dioxide; Choline; Cytidine monophosphate; Cytidine triphosphate; DG(18:2(9Z,12Z)/22:1(13Z)/0:0); Ethanolamine; Hydrogen Ion; O-Phosphoethanolamine; PC(18:2(9Z,12Z)/22:1(13Z)); PE(18:2(9Z,12Z)/22:1(13Z)); PE-NMe(18:2(9Z,12Z)/22:1(13Z)); PE-NMe2(18:2(9Z,12Z)/22:1(13Z)); PS(18:2(9Z,12Z)/22:1(13Z)); Phosphorylcholine; Pyrophosphate; S-Adenosylhomocysteine; S-Adenosylmethionine

References
PMID 15489334, PMID 21183079, PMID 19468303, PMID 15161093, PMID 12693553